Nicotinate and nicotinamide metabolism in an organism or community that the file does not name
Subsystem of Pseudomonas_A_stutzeri_MAG_01_testmultiplegenomes (TheMEMOLab/SalmonMicrobialGenomeAtlas_SMGA), a genome-scale metabolic model of an organism or community that the file does not name. It holds 17 reactions and 19 genes.
The model file names no subsystems; reactions are grouped by the subsystem or pathway that their identifiers have in BiGG, VMH, KEGG or MetaCyc, so a group may be only a fragment of its pathway.

- H2O + NAD+ => 2 H+ + AMP + NMN in the cytosol. NAD plus phosphohydrolase (EC 3.6.1.22, 3.6.1.9), encoded by Pseudomonas_A_stutzeri_MAG_01__testmultiplegenomes.RAST.CDS.1281.
- ATP + NMN => Diphosphate + NAD+ in the cytosol. ATP nicotinamide nucleotide adenylyltransferase (EC 2.7.7.1, 2.7.7.18), encoded by Pseudomonas_A_stutzeri_MAG_01__testmultiplegenomes.RAST.CDS.460.
- H2O + NMN <=> Ammonium + Nicotinate D-ribonucleotide in the cytosol. Nicotinamide D ribonucleotide amidohydrolase (EC 3.5.1.42), encoded by Pseudomonas_A_stutzeri_MAG_01__testmultiplegenomes.RAST.CDS.4645 or Pseudomonas_A_stutzeri_MAG_01__testmultiplegenomes.RAST.CDS.4621.
- Diphosphate + Nicotinate D-ribonucleotide <=> 5-Phospho-alpha-D-ribose 1-diphosphate + Nicotinate in the cytosol. Nicotinate D ribonucleotide diphosphate phosphoribosyltransferase (EC 2.4.2.11), encoded by Pseudomonas_A_stutzeri_MAG_01__testmultiplegenomes.RAST.CDS.1054.
- Phosphate + Nicotinate D-ribonucleoside <=> H+ + Alpha-D-Ribose 1-phosphate + Nicotinate in the cytosol. Nicotinate D ribonucleoside orthophosphate ribosyltransferase (EC 2.4.2.1), encoded by Pseudomonas_A_stutzeri_MAG_01__testmultiplegenomes.RAST.CDS.578.
- ATP + H2O + 5-Phospho-alpha-D-ribose 1-diphosphate + Nicotinate => H+ + ADP + Phosphate + Diphosphate + Nicotinate D-ribonucleotide in the cytosol. nicotinic acid mononucleotide pyrophosphorylase (EC 2.4.2.11, 6.3.4.21), encoded by Pseudomonas_A_stutzeri_MAG_01__testmultiplegenomes.RAST.CDS.1054.
- ATP + Nicotinate D-ribonucleotide <=> Diphosphate + Deamino-NAD+ in the cytosol. ATP nicotinamide nucleotide adenylyltransferase (EC 2.7.7.1, 2.7.7.18), encoded by Pseudomonas_A_stutzeri_MAG_01__testmultiplegenomes.RAST.CDS.460.
- ATP + Ammonium + Deamino-NAD+ => 2 H+ + Diphosphate + AMP + NAD+ in the cytosol. deamido NAD plus ammonia ligase AMP forming (EC 6.3.1.5, 6.3.5.1), encoded by Pseudomonas_A_stutzeri_MAG_01__testmultiplegenomes.RAST.CDS.1104.
- H2O + Nicotinate D-ribonucleotide => Phosphate + Nicotinate D-ribonucleoside in the cytosol. Nicotinate D ribonucleotide phosphohydrolase (EC 3.1.3.5), encoded by Pseudomonas_A_stutzeri_MAG_01__testmultiplegenomes.RAST.CDS.2650 or Pseudomonas_A_stutzeri_MAG_01__testmultiplegenomes.RAST.CDS.1421 or Pseudomonas_A_stutzeri_MAG_01__testmultiplegenomes.RAST.CDS.4158.
- Phosphate + N Ribosylnicotinamide <=> H+ + Alpha-D-Ribose 1-phosphate + Nicotinamide in the cytosol. N Ribosylnicotinamide orthophosphate ribosyltransferase (EC 2.4.2.1), encoded by Pseudomonas_A_stutzeri_MAG_01__testmultiplegenomes.RAST.CDS.578.
- H+ + 5-Phospho-alpha-D-ribose 1-diphosphate + Quinolinate => Diphosphate + CO2 + Nicotinate D-ribonucleotide in the cytosol. Nicotinate nucleotide pyrophosphate phosphoribosyltransferase carboxylating (EC 2.4.2.19), encoded by Pseudomonas_A_stutzeri_MAG_01__testmultiplegenomes.RAST.CDS.1757.
- H2O + NMN => Phosphate + N Ribosylnicotinamide in the cytosol. Nicotinamide ribonucleotide phosphohydrolase (EC 3.1.3.5), encoded by Pseudomonas_A_stutzeri_MAG_01__testmultiplegenomes.RAST.CDS.1421 or Pseudomonas_A_stutzeri_MAG_01__testmultiplegenomes.RAST.CDS.2650.
- ATP + N Ribosylnicotinamide => H+ + ADP + NMN in the cytosol. ATP N ribosylnicotinamide 5 phosphotransferase (EC 2.7.1.22), encoded by Pseudomonas_A_stutzeri_MAG_01__testmultiplegenomes.RAST.CDS.1259.
- ATP + NAD+ <=> H+ + ADP + NADP+ in the cytosol. ATP NAD plus 2 phosphotransferase (EC 2.7.1.23), encoded by Pseudomonas_A_stutzeri_MAG_01__testmultiplegenomes.RAST.CDS.3406.
- NAD+ + NADPH => NADH + NADP+ in the cytosol. NADPH NAD plus oxidoreductase (EC 1.6.1.1, 1.6.1.2, 1.6.1.3), encoded by Pseudomonas_A_stutzeri_MAG_01__testmultiplegenomes.RAST.CDS.706 or Pseudomonas_A_stutzeri_MAG_01__testmultiplegenomes.RAST.CDS.1980 or Pseudomonas_A_stutzeri_MAG_01__testmultiplegenomes.RAST.CDS.707 or Pseudomonas_A_stutzeri_MAG_01__testmultiplegenomes.RAST.CDS.705.
- O2 + L-Aspartate => H+ + Hydrogen peroxide + Iminoaspartate in the cytosol. L aspartate oxygen oxidoreductase (EC 1.4.3.16), encoded by Pseudomonas_A_stutzeri_MAG_01__testmultiplegenomes.RAST.CDS.3526.
- Iminoaspartate + Dihydroxyacetone phosphate => 2 H2O + Phosphate + Quinolinate in the cytosol. glycerone phosphate iminosuccinate alkyltransferase cyclizing (EC 2.5.1.72), encoded by Pseudomonas_A_stutzeri_MAG_01__testmultiplegenomes.RAST.CDS.3774.